One subsystem of 1671629.0 (lanl/friendlyNets), a genome-scale metabolic model of Syntrophomonas sp. DTU018: 65 reactions and 60 genes.
The model file names no subsystems; reactions are grouped by the subsystem or pathway that their identifiers have in BiGG, VMH, KEGG or MetaCyc, so a group may be only a fragment of its pathway.

1. hydrogenase (ubiquinone-8: 2 protons) (periplasm), EC 1.18.99.1
   H2 [cytosol] + Ubiquinone-8 [cytosol] + 2 H+ [cytosol] → 2 H+ [extracellular space] + Ubiquinol-8 [cytosol]
   Genes: HCF71513.1

2. L-methionine R-oxide transport via ABC system
   L-methionine R-oxide [extracellular space] + H2O [cytosol] + ATP [cytosol] → L-methionine R-oxide [cytosol] + ADP [cytosol] + Phosphate [cytosol] + H+ [cytosol]
   Genes: HCF71865.1 and HCF71866.1

3. Lead (Pb+2) ABC transporter
   Pb [cytosol] + H2O [cytosol] + ATP [cytosol] → Pb [extracellular space] + ADP [cytosol] + Phosphate [cytosol] + H+ [cytosol]
   Genes: HCF71750.1 or HCF71779.1

4. glycine transport in/out via proton symport, EC 2.A.3.1.-
   Glycine [extracellular space] + H+ [extracellular space] ⇌ Glycine [cytosol] + H+ [cytosol]
   Genes: HCF70588.1

5. Cadmium-translocating P-type ATPase, EC 3.6.3.3, 3.6.3.46, 3.A.3.-.-
   Cd2+ [cytosol] + H2O [cytosol] + ATP [cytosol] → Cd2+ [extracellular space] + ADP [cytosol] + Phosphate [cytosol] + H+ [cytosol]
   Genes: HCF71750.1 or HCF71779.1

6. Cob(1)alamin transport via ABC system (periplasm), EC 3.6.3.33
   Cbl [extracellular space] + H2O [cytosol] + ATP [cytosol] → Cbl [cytosol] + ADP [cytosol] + Phosphate [cytosol] + H+ [cytosol]
   Genes: HCF71375.1

7. oligopeptide-transporting ATPase, EC 3.6.3.23, 3.A.1.5.-
   Cys-Gly [extracellular space] + H2O [cytosol] + ATP [cytosol] → Cys-Gly [cytosol] + ADP [cytosol] + Phosphate [cytosol] + H+ [cytosol]
   Genes: HCF70226.1 or HCF70227.1 or HCF70225.1

8. hexanesulfonate transport via ABC system
   hexanesulfonate [extracellular space] + H2O [cytosol] + ATP [cytosol] → hexanesulfonate [cytosol] + ADP [cytosol] + Phosphate [cytosol] + H+ [cytosol]
   Genes: HCF71608.1 and HCF70299.1

9. potassium irreversible transport via proton symporter, EC 2.A.37.-.-
   K+ [extracellular space] + H+ [extracellular space] ⇌ K+ [cytosol] + H+ [cytosol]
   Genes: HCF70204.1 or HCF70205.1

10. phosphate-transporting ATPase, EC 3.6.3.27, 3.A.1.7.-, 7.3.2.1
   Phosphate [extracellular space] + H2O [cytosol] + ATP [cytosol] → ADP [cytosol] + 2 Phosphate [cytosol] + H+ [cytosol]
   Genes: HCF71374.1 or HCF71213.1 or HCF71464.1 or HCF70862.1

11. Proline-specific permease
   GABA [extracellular space] + H+ [extracellular space] ⇌ GABA [cytosol] + H+ [cytosol]
   Genes: HCF70093.1

12. nonpolar-amino-acid-transporting ATPase, EC 3.6.3.22
   L-Methionine [extracellular space] + H2O [cytosol] + ATP [cytosol] → L-Methionine [cytosol] + ADP [cytosol] + Phosphate [cytosol] + H+ [cytosol]
   Genes: HCF71864.1 or (HCF71865.1 and HCF71866.1)

13. cytochrome oxidase bo3 (ubiquinol-8: 2.5 protons)
   0.5 O2 [cytosol] + 2.5 H+ [cytosol] + Ubiquinol-8 [cytosol] → H2O [cytosol] + 2.5 H+ [extracellular space] + Ubiquinone-8 [cytosol]
   Genes: HCF71514.1 and HCF71513.1

14. zinc transport via ABC system, EC 3.A.1.15.-, 7.2.2.s
   Zn2+ [extracellular space] + H2O [cytosol] + ATP [cytosol] → Zn2+ [cytosol] + ADP [cytosol] + Phosphate [cytosol] + H+ [cytosol]
   Genes: HCF70837.1

15. ethanesulfonate transport via ABC system
   ethanesulfonate [extracellular space] + H2O [cytosol] + ATP [cytosol] → ethanesulfonate [cytosol] + ADP [cytosol] + Phosphate [cytosol] + H+ [cytosol]
   Genes: HCF71608.1 and HCF70299.1

16. ATP phosphohydrolase (taurine-importing), EC 3.6.3.36, 3.A.1.17.-
   Taurine [extracellular space] + H2O [cytosol] + ATP [cytosol] → Taurine [cytosol] + ADP [cytosol] + Phosphate [cytosol] + H+ [cytosol]
   Genes: HCF71608.1 and HCF70299.1

17. D-serine transport via proton symport, EC 2.A.3.1.-
   D-Serine [extracellular space] + H+ [extracellular space] ⇌ D-Serine [cytosol] + H+ [cytosol]
   Genes: HCF70588.1

18. SERt2, EC 2.A.42.-.-
   L-Serine [extracellular space] + H+ [extracellular space] ⇌ L-Serine [cytosol] + H+ [cytosol]
   Genes: HCF70588.1

19. D-methionine transport via ABC system, EC 7.4.2.j
   D-Methionine [extracellular space] + H2O [cytosol] + ATP [cytosol] → D-Methionine [cytosol] + ADP [cytosol] + Phosphate [cytosol] + H+ [cytosol]
   Genes: HCF71865.1 and HCF71866.1

20. formate dehydrogenase (quinone-8: 2 protons), EC 1.2.2.1
   Formate [cytosol] + 3 H+ [cytosol] + Ubiquinone-8 [cytosol] → CO2 [cytosol] + 2 H+ [extracellular space] + Ubiquinol-8 [cytosol]
   Genes: HCF70748.1 and (HCF70834.1 or HCF70836.1 or HCF70833.1) and (HCF71589.1 or HCF70747.1)

21. Gly-Cys ABC transporters, EC 3.A.1.5.-
   Gly-Cys [extracellular space] + H2O [cytosol] + ATP [cytosol] → ADP [cytosol] + Phosphate [cytosol] + H+ [cytosol] + Gly-Cys [cytosol]
   Genes: HCF70224.1 or HCF70223.1

22. Xanthine ion-coupled transport, EC 2.A.40.-.-
   XAN [extracellular space] + H+ [extracellular space] ⇌ XAN [cytosol] + H+ [cytosol]
   Genes: HCF70967.1

23. NADH dehydrogenase (ubiquinone-8 & 3.5 protons), EC 1.6.5.3
   NADH [cytosol] + 4.5 H+ [cytosol] + Ubiquinone-8 [cytosol] ⇌ NAD [cytosol] + 3.5 H+ [extracellular space] + Ubiquinol-8 [cytosol]
   Genes: HCF70916.1 and HCF70909.1 and HCF70918.1 and HCF70914.1 and HCF70915.1 and HCF70669.1 and HCF70917.1 and HCF70912.1 and HCF70911.1 and HCF70908.1 and HCF70913.1 and HCF70910.1

24. D-alanine transport via proton symport, EC 2.A.3.1.-
   D-Alanine [extracellular space] + H+ [extracellular space] ⇌ H+ [cytosol] + D-Alanine [cytosol]
   Genes: HCF70588.1 or HCF70588.1

25. Isethionate transport via ABC system
   Isethionate [extracellular space] + H2O [cytosol] + ATP [cytosol] → Isethionate [cytosol] + ADP [cytosol] + Phosphate [cytosol] + H+ [cytosol]
   Genes: HCF71608.1 and HCF70299.1

26. butanesulfonate transport via ABC system
   butanesulfonate [extracellular space] + H2O [cytosol] + ATP [cytosol] → butanesulfonate [cytosol] + ADP [cytosol] + Phosphate [cytosol] + H+ [cytosol]
   Genes: HCF71608.1 and HCF70299.1

27. cobalt (Co+2) transport via diffusion (extracellular to periplasm)
   Co2+ [cytosol] ⇌ Co2+ [extracellular space]
   Genes: HCF70813.1

28. L-methionine S-oxide transport via ABC system
   L-Methionine S-oxide [extracellular space] + H2O [cytosol] + ATP [cytosol] → L-Methionine S-oxide [cytosol] + ADP [cytosol] + Phosphate [cytosol] + H+ [cytosol]
   Genes: HCF71865.1 and HCF71866.1

29. Mercury (Hg+2) ABC transporter (periplasm)
   Hg2+ [cytosol] + H2O [cytosol] + ATP [cytosol] → Hg2+ [extracellular space] + ADP [cytosol] + Phosphate [cytosol] + H+ [cytosol]
   Genes: HCF71750.1 or HCF71779.1

30. cysteate transport via ABC system
   L-Cysteate [extracellular space] + H2O [cytosol] + ATP [cytosol] → L-Cysteate [cytosol] + ADP [cytosol] + Phosphate [cytosol] + H+ [cytosol]
   Genes: HCF71608.1 and HCF70299.1

31. MOPS transport via ABC system
   MOPS [extracellular space] + H2O [cytosol] + ATP [cytosol] → MOPS [cytosol] + ADP [cytosol] + Phosphate [cytosol] + H+ [cytosol]
   Genes: HCF71608.1 and HCF70299.1

32. cytochrome oxidase bd (menaquinol-8: 2 protons) (periplasm)
   0.5 O2 [cytosol] + 2 H+ [cytosol] + Menaquinol 8 [cytosol] → H2O [cytosol] + 2 H+ [extracellular space] + Menaquinone 8 [cytosol]
   Genes: HCF71514.1 or HCF71513.1

33. sulfoacetate transport via ABC system
   Sulfoacetate [extracellular space] + H2O [cytosol] + ATP [cytosol] → Sulfoacetate [cytosol] + ADP [cytosol] + Phosphate [cytosol] + H+ [cytosol]
   Genes: HCF71608.1 and HCF70299.1

34. Biotin ABC transporter
   BIOT [extracellular space] + H2O [cytosol] + ATP [cytosol] → ADP [cytosol] + Phosphate [cytosol] + H+ [cytosol] + BIOT [cytosol]
   Genes: HCF71521.1 or HCF70642.1

35. Vitamin ABC transport
   Vitamin B12 [extracellular space] + H2O [cytosol] + ATP [cytosol] → Vitamin B12 [cytosol] + ADP [cytosol] + Phosphate [cytosol] + H+ [cytosol]
   Genes: HCF71375.1

36. methanesulfonate transport via ABC system
   methanesulfonate [extracellular space] + H2O [cytosol] + ATP [cytosol] → methanesulfonate [cytosol] + ADP [cytosol] + Phosphate [cytosol] + H+ [cytosol]
   Genes: HCF71608.1 and HCF70299.1

37. ATP phosphohydrolase (polar-amino-acid-importing), EC 3.6.3.21, 7.4.2.1
   L-Glutamine [extracellular space] + H2O [cytosol] + ATP [cytosol] → ADP [cytosol] + Phosphate [cytosol] + L-Glutamine [cytosol] + H+ [cytosol]
   Genes: HCF70281.1 or HCF71991.1

38. nonpolar-amino-acid-transporting ATPase, EC 3.6.3.22
   L-Valine [extracellular space] + H2O [cytosol] + ATP [cytosol] → ADP [cytosol] + Phosphate [cytosol] + H+ [cytosol] + L-Valine [cytosol]
   Genes: HCF72087.1 or HCF71252.1 or HCF71254.1 or HCF72086.1 or HCF70948.1 or HCF70947.1 or HCF71253.1 or HCF72085.1 or HCF70949.1 or HCF71226.1

39. Adenosylcobalamin transport via ABC system (periplasm), EC 3.6.3.33
   Calomide [extracellular space] + H2O [cytosol] + ATP [cytosol] → ADP [cytosol] + Phosphate [cytosol] + H+ [cytosol] + Calomide [cytosol]
   Genes: HCF71375.1

40. D-alanyl-D-alanine (DalaDala) transport via ABC system (periplasm), EC 3.6.3.23
   Ala-Ala [extracellular space] + H2O [cytosol] + ATP [cytosol] → ADP [cytosol] + Phosphate [cytosol] + H+ [cytosol] + Ala-Ala [cytosol]
   Genes: HCF70226.1 or HCF70227.1 or HCF70225.1

41. H2Ot5
   H2O [cytosol] → H2O [extracellular space]

42. ATP phosphohydrolase (ferric-ion-transporting), EC 3.6.3.30, 7.2.2.e
   fe3 [extracellular space] + H2O [cytosol] + ATP [cytosol] → fe3 [cytosol] + ADP [cytosol] + Phosphate [cytosol] + H+ [cytosol]

43. O2 transport via diffusion
   O2 [extracellular space] ⇌ O2 [cytosol]

44. CO2 transporter via diffusion
   CO2 [extracellular space] ⇌ CO2 [cytosol]

45. Glycogen transport via proton symport
   H+ [extracellular space] + Glycogen [extracellular space] → Glycogen [cytosol] + H+ [cytosol]

46. calcium transport in/out via proton antiporter, EC 2.A.19.-.-
   Ca2+ [extracellular space] + H+ [cytosol] → Ca2+ [cytosol] + H+ [extracellular space]

47. Heme transport via ABC system
   H2O [cytosol] + ATP [cytosol] + Heme [extracellular space] → ADP [cytosol] + Phosphate [cytosol] + Heme [cytosol] + H+ [cytosol]

48. Thiamine transporter
   H+ [extracellular space] + Thiamin [extracellular space] → H+ [cytosol] + Thiamin [cytosol]

49. thiosulfate transport via ABC system, EC 3.6.3.25, 7.3.2.d
   H2O [cytosol] + ATP [cytosol] + H2S2O3 [extracellular space] → ADP [cytosol] + Phosphate [cytosol] + H+ [cytosol] + H2S2O3 [cytosol]

50. ABC-type manganese permease complex, EC 3.6.3.35, 3.A.1.15.-, 7.2.2.c
   H2O [cytosol] + ATP [cytosol] + Mn2+ [extracellular space] → ADP [cytosol] + Phosphate [cytosol] + Mn2+ [cytosol] + H+ [cytosol]

51. folate transport via proton simport
   H+ [extracellular space] + Folate [extracellular space] → H+ [cytosol] + Folate [cytosol]

52. 2obut transporter (mitochondrial)
   2-Oxobutyrate [cytosol] → 2-Oxobutyrate [extracellular space]

53. 1,2 diacylglycerol transport via flipping (periplasm to cytoplasm, n-C18:0)
   1,2-Diacyl-sn-glycerol dioctadecanoyl [extracellular space] → 1,2-Diacyl-sn-glycerol dioctadecanoyl [cytosol]

54. Reduced glutathione via ABC system (periplasm), EC 7.4.2.i
   H2O [cytosol] + ATP [cytosol] + GSH [extracellular space] → ADP [cytosol] + Phosphate [cytosol] + GSH [cytosol] + H+ [cytosol]

55. Chloride/proton antiport
   H+ [cytosol] + 2 Cl- [extracellular space] → H+ [extracellular space] + 2 Cl- [cytosol]

56. TRANS-RXNBWI-115525
   H+ [cytosol] + fe3 [extracellular space] → H+ [extracellular space] + fe3 [cytosol]

57. Transport of Fe2+
   H+ [extracellular space] + Fe2+ [extracellular space] → H+ [cytosol] + Fe2+ [cytosol]

58. Copper transport via ABC system
   Cu2+ [extracellular space] + H2O [cytosol] + ATP [cytosol] → Cu2+ [cytosol] + ADP [cytosol] + Phosphate [cytosol] + H+ [cytosol]
   Genes: HCF71750.1 or HCF71779.1

59. Copper-transporting ATPase, EC 3.6.3.-, 3.6.3.4, 3.A.3.-.-
   H2O [cytosol] + ATP [cytosol] + Cu2+ [cytosol] → ADP [cytosol] + Phosphate [cytosol] + Cu2+ [extracellular space] + H+ [cytosol]
   Genes: HCF71750.1 or HCF71779.1

60. nonpolar-amino-acid-transporting ATPase, EC 3.6.3.22
   L-Leucine [extracellular space] + H2O [cytosol] + ATP [cytosol] → L-Leucine [cytosol] + ADP [cytosol] + Phosphate [cytosol] + H+ [cytosol]
   Genes: HCF70948.1 or HCF70947.1 or HCF71254.1 or HCF72088.1 or HCF71251.1 or HCF72087.1 or HCF71252.1 or HCF72086.1 or HCF71253.1 or HCF72085.1 or HCF70949.1 or HCF71226.1

61. L-leucine transport in via proton antiport (vacuolar)
   H+ [extracellular space] + L-Leucine [cytosol] → H+ [cytosol] + L-Leucine [extracellular space]

62. magnesium transport in/out via permease (no H+), EC 1.A.35.-.-
   Mg [cytosol] ⇌ Mg [extracellular space]
   Genes: HCF70813.1

63. Mg2+-importing ATPase, EC 3.6.3.2, 7.2.2.m
   H2O [cytosol] + ATP [cytosol] + Mg [extracellular space] → ADP [cytosol] + Phosphate [cytosol] + H+ [cytosol] + Mg [cytosol]

64. nonpolar-amino-acid-transporting ATPase, EC 3.6.3.22
   L-Isoleucine [extracellular space] + H2O [cytosol] + ATP [cytosol] → ADP [cytosol] + Phosphate [cytosol] + H+ [cytosol] + L-Isoleucine [cytosol]
   Genes: HCF72087.1 or HCF71252.1 or HCF71254.1 or HCF72086.1 or HCF70948.1 or HCF70947.1 or HCF71253.1 or HCF72085.1 or HCF70949.1 or HCF71226.1

65. L-isoleucine transport in via proton antiport (vacuolar)
   H+ [extracellular space] + L-Isoleucine [cytosol] → H+ [cytosol] + L-Isoleucine [extracellular space]

Genes: HCF71513.1, HCF71865.1, HCF71866.1, HCF71750.1, HCF71779.1, HCF70588.1, HCF71375.1, HCF70948.1, HCF70947.1, HCF71254.1, HCF72088.1, HCF71251.1, HCF72087.1, HCF71252.1, HCF72086.1, HCF71253.1, HCF72085.1, HCF70949.1, HCF71226.1, HCF70226.1, HCF70227.1, HCF70225.1, HCF71608.1, HCF70299.1, HCF70204.1, HCF70205.1, HCF71374.1, HCF71213.1, HCF71464.1, HCF70862.1, HCF70093.1, HCF71864.1, HCF71514.1, HCF70837.1, HCF70748.1, HCF70834.1, HCF70836.1, HCF70833.1, HCF71589.1, HCF70747.1, HCF70224.1, HCF70223.1, HCF70967.1, HCF70916.1, HCF70909.1, HCF70918.1, HCF70914.1, HCF70915.1, HCF70669.1, HCF70917.1, HCF70912.1, HCF70911.1, HCF70908.1, HCF70913.1, HCF70910.1, HCF70813.1, HCF71521.1, HCF70642.1, HCF70281.1, HCF71991.1

Subsystem: Transport